A KEGG organism pathway
Organism: Bacillus spizizenii TU-B-10 (Prokaryotes > Bacteria > Bacilli > Bacillus)
Projected from a reference pathway through KEGG orthologs, so not all of it need apply to this organism.

Reactions:
- L-Selenocysteine => L-Alanine + Hydrogen selenide. L-Selenocysteine + Reduced acceptor <=> Hydrogen selenide + L-Alanine + Acceptor (R03599, EC 4.4.1.16). Catalysed by cysteine desulfurase / selenocysteine lyase: GYO_3569.
- Selenate => Adenylyl selenate. ATP + Selenate <=> Diphosphate + Adenylyl selenate (R04929, EC 2.7.7.4). Catalysed by sulfate adenylyltransferase: yitA (GYO_1398), sat (GYO_1908).
- L-Selenocysteine => L-Selenocystathionine. O-Phosphorylhomoserine + L-Selenocysteine <=> L-Selenocystathionine + Orthophosphate (R04944, EC 2.5.1.48). Catalysed by cystathionine gamma-synthase: metI (GYO_1494).
- L-Selenocystathionine => Selenohomocysteine. L-Selenocystathionine + H2O <=> Selenohomocysteine + Ammonia + Pyruvate (R04941, EC 4.4.1.13). Catalysed by cysteine-S-conjugate beta-lyase: metC (GYO_1495); cysteine-S-conjugate beta-lyase: patB (GYO_3432).
- Selenohomocysteine => L-Selenomethionine. Selenohomocysteine + 5-Methyltetrahydropteroyltri-L-glutamate <=> L-Selenomethionine + Tetrahydropteroyltri-L-glutamate (R09365, EC 2.1.1.14). Catalysed by 5-methyltetrahydropteroyltriglutamate--homocysteine methyltransferase: metE (GYO_1639).
- L-Selenomethionine => Selenomethionyl-tRNA(Met). ATP + L-Selenomethionine + tRNA(Met) <=> AMP + Diphosphate + Selenomethionyl-tRNA(Met) (R04773, EC 6.1.1.10). Catalysed by methionyl-tRNA synthetase: metG (GYO_0047).
- L-Selenocysteine => L-Selenocystathionine. O-Succinyl-L-homoserine + L-Selenocysteine <=> L-Selenocystathionine + Succinate (R04946, EC 2.5.1.48). Catalysed by cystathionine gamma-synthase: metI.
- Selenite => Hydrogen selenide. Hydrogen selenide + 3 NADP+ + 3 H2O <=> Selenite + 3 NADPH + 5 H+ (R03596, EC 1.8.1.9). Catalysed by thioredoxin reductase (NADPH): trxB (GYO_3815).
- Methylselenic acid => Methaneselenol. 2 NADPH + 2 H+ + Methylselenic acid <=> 2 NADP+ + 2 H2O + Methaneselenol (R09372, EC 1.8.1.9). Catalysed by thioredoxin reductase (NADPH): trxB.

Name of this pathway: Selenocompound metabolism - Bacillus spizizenii TU-B-10
KEGG pathway bst00450
Class: Metabolism > Metabolism of other amino acids
